zymosterol biosynthesis in an organism or community that the file does not name
Subsystem of bin_055 (David-Lee86/min-com-choc), a genome-scale metabolic model of an organism or community that the file does not name. It holds 8 reactions and 6 genes.

1. Lanosterol,NADPH:oxygen oxidoreductase (14-methyl cleaving) (RXN3O-130)
   lanosterol + 3 dioxygen + 3 a reduced [NADPH-hemoprotein reductase] → 4,4-dimethyl-5-α-cholesta-8,14,24-trien-3-β-ol + formate + 3 an oxidized [NADPH-hemoprotein reductase] + 4 H2O + H+  (cytosol)
   Genes: (bin_055_contig40_280014_280865_+) or (bin_055_contig40_280877_281083_+) or (bin_055_contig40_281190_281459_+)

2. 14-demethyllanosterol Δ14 reductase (RXN66-306)
   4,4-dimethyl-5-α-cholesta-8,14,24-trien-3-β-ol + NADPH + H+ → 14-demethyllanosterol + NADP+  (cytosol)

3. RXN-13712
   14-demethyllanosterol + 3 dioxygen + 6 a ferrocytochrome b5 + 5 H+ → 4α-carboxy-4β-methyl-5α-cholesta-8,24-dien-3β-ol + 6 a ferricytochrome b5 + 4 H2O  (cytosol)
   Genes: bin_055_contig25_187298_188227_+

4. rxn07325 (RXN66-313)
   4α-carboxy-4β-methyl-5α-cholesta-8,24-dien-3β-ol + NAD(P)+ → 3-dehydro-4-methylzymosterol + NAD(P)H + CO2  (cytosol)
   Genes: (bin_055_contig25_90051_90269_-) or (bin_055_contig25_90266_90895_-)

5. 4alpha-methylzymosterol:NADP+ 3-oxidoreductase (RXN66-314)
   H+ + 3-dehydro-4-methylzymosterol + NADPH → 4α-methyl-zymosterol + NADP+  (cytosol)

6. 4-methylsterol monooxygenase (RXN-13709)
   4α-methyl-zymosterol + 3 dioxygen + 6 a ferrocytochrome b5 + 5 H+ → 4α-carboxy-5α-cholesta-8,24-dien-3β-ol + 6 a ferricytochrome b5 + 4 H2O  (cytosol)
   Genes: bin_055_contig25_187298_188227_+

7. RXN66-318
   4α-carboxy-5α-cholesta-8,24-dien-3β-ol + NAD(P)+ → zymosterone + NAD(P)H + CO2  (cytosol)
   Genes: (bin_055_contig25_90051_90269_-) or (bin_055_contig25_90266_90895_-)

8. zymosterol 3-dehydrogenase (RXN66-319)
   H+ + zymosterone + NADPH → zymosterol + NADP+  (cytosol)